L-valine degradation II in an organism or community that the file does not name
Subsystem of BY (cumbof/muODE), a genome-scale metabolic model of an organism or community that the file does not name. It holds 23 reactions and 4 genes.

1. Ethanol:NAD+ oxidoreductase, EC 1.1.1.1
   NAD + Ethanol <-> H+ + NADH + Acetaldehyde  (cytosol)
   Genes: CM170637_1_3804
   KEGG R00754; MetaNetX MNXR95725

2. Glycerol:NAD+ oxidoreductase, EC 1.1.1.21
   NAD + Glycerol <-> H+ + NADH + D-Glyceraldehyde  (cytosol)
   Genes: CM170637_1_2905 or CM170637_1_3804 or CM170637_1_387
   KEGG R01036; MetaNetX MNXR95709

3. L-Leucine:2-oxoglutarate aminotransferase, EC 2.6.1.42
   2-Oxoglutarate + L-Leucine <-> L-Glutamate + 4MOP  (cytosol)
   Genes: CM170637_1_239
   KEGG R01090; MetaNetX MNXR96229

4. L-Valine:2-oxoglutarate aminotransferase, EC 2.6.1.42
   2-Oxoglutarate + L-Valine <-> L-Glutamate + 3-Methyl-2-oxobutanoate  (cytosol)
   Genes: CM170637_1_239
   KEGG R01214; MetaNetX MNXR96230

5. L-Isoleucine:2-oxoglutarate aminotransferase, EC 2.6.1.42
   2-Oxoglutarate + L-Isoleucine <-> L-Glutamate + 3MOP  (cytosol)
   Genes: CM170637_1_239
   KEGG R02199; MetaNetX MNXR96228

6. (3S)-3-Methyl-2-oxopentanoate carboxy-lyase, EC 4.1.1.72
   H+ + 3MOP -> CO2 + 2-Methylbutanal  (cytosol)
   KEGG R03894; MetaNetX MNXR94925

7. Retinol:NAD+ oxidoreductase, EC 1.1.1.1
   NAD + Retinol <-> H+ + NADH + Retinal  (cytosol)
   Genes: CM170637_1_3804
   KEGG R02124; MetaNetX MNXR103439

8. (R)-Mevalonate:NAD+ oxidoreductase, EC 1.1.1.1
   NADH + Mevaldate -> NAD + Mevalonic acid  (cytosol)
   Genes: CM170637_1_3804
   KEGG R02246; MetaNetX MNXR107403

9. Propane-1,3-diol:NAD+ 1-oxidoreductase, EC 1.1.1.202
   H+ + NADH + Propanal <-> NAD + Optal  (cytosol)
   Genes: CM170637_1_3804
   KEGG R02377; MetaNetX MNXR95727

10. Phenylethylalcohol:NAD+ oxidoreductase, EC 1.1.1.1
   NAD + 2-phenylethanol <-> H+ + NADH + alpha-Tolualdehyde  (cytosol)
   Genes: CM170637_1_3804
   KEGG R02611; MetaNetX MNXR95722

11. 4-Hydroxyphenylethanol:NAD+ oxidoreductase, EC 1.1.1.1
   NAD + Tyrosol <-> H+ + NADH + 4-Hydroxyphenylacetaldehyde  (cytosol)
   Genes: CM170637_1_3804
   KEGG R04304; MetaNetX MNXR108795

12. rxn03282, EC 1.1.1.1
   NAD + 5beta-Cholestane-3alpha,7alpha,26-triol <-> H+ + NADH + 3alpha,7alpha-Dihydroxy-5beta-cholestan-26-al  (cytosol)
   Genes: CM170637_1_3804
   KEGG R04805; MetaNetX MNXR109129

13. 3,4-Dihydroxyphenylethyleneglycol:NAD+ oxidoreductase, EC 1.1.1.1
   NAD + 3,4-Dihydroxyphenylethyleneglycol <-> H+ + NADH + 3,4-Dihydroxymandelaldehyde  (cytosol)
   Genes: CM170637_1_3804
   KEGG R04880; MetaNetX MNXR94833

14. 3-Methylbutanol:NAD(P) oxidoreductase, EC 1.1.1.1
   NAD + Isoamyl alcohol <-> H+ + NADH + 3-Methylbutanal  (cytosol)
   Genes: CM170637_1_3804
   MetaNetX MNXR95720

15. 1-hydroxymethylnaphthalene:NAD+ oxidoreductase, EC 1.1.1.1
   NAD + 1-Naphthalenemethanol <-> H+ + NADH + 1-Naphthaldehyde  (cytosol)
   Genes: CM170637_1_3804
   KEGG R06917; MetaNetX MNXR110642

16. (2-naphthyl)methanol:NAD+ oxidoreductase, EC 1.1.1.1
   NAD + (2-Naphthyl)methanol <-> H+ + NADH + 2-Naphthaldehyde  (cytosol)
   Genes: CM170637_1_3804
   KEGG R06927; MetaNetX MNXR110652

17. Trichloroethanol:NAD+ oxidoreductase, EC 1.1.1.1
   H+ + NADH + Chloral hydrate -> H2O + NAD + Trichloroethanol  (cytosol)
   Genes: CM170637_1_3804
   KEGG R07105; MetaNetX MNXR110813

18. alcophosphamide:NAD+ oxidoreductase, EC 1.1.1.1
   H+ + NADH + Aldophosphamide <-> NAD + Alcophosphamide  (cytosol)
   Genes: CM170637_1_3804
   KEGG R08281; MetaNetX MNXR111836

19. 2-phenyl-1,3-propanediol monocarbamate:NAD+ oxidoreductase, EC 1.1.1.1
   NAD + 2-Phenyl-1,3-propanediol monocarbamate <-> H+ + NADH + 3-Carbamoyl-2-phenylpropionaldehyde  (cytosol)
   Genes: CM170637_1_3804
   KEGG R08306; MetaNetX MNXR111858

20. 4-hydroxy-5-phenyltetrahydro-1,3-oxazin-2-one:NAD+ oxidoreductase, EC 1.1.1.1
   NAD + 4-Hydroxy-5-phenyltetrahydro-1,3-oxazin-2-one <-> H+ + NADH + 5-Phenyl-1,3-oxazinane-2,4-dione  (cytosol)
   Genes: CM170637_1_3804
   KEGG R08310; MetaNetX MNXR111862

21. aldehyde dehydrogenase (isobutyl alcohol, NAD), EC 1.1.1.1
   H+ + NADH + 2-methylpropanal -> NAD + Isobutyl alcohol  (cytosol)
   Genes: CM170637_1_3804
   MetaNetX MNXR95718

22. trans-3-Chloro-2-propene-1-ol:NAD+ oxidoreductase, EC 1.1.1.1
   NAD + trans-3-Chloro-2-propene-1-ol <-> H+ + NADH + 3-Chloroallyl aldehyde  (cytosol)
   Genes: CM170637_1_3804
   KEGG R05233; MetaNetX MNXR109409

23. cis-3-Chloro-2-propene-1-ol:NAD+ oxidoreductase, EC 1.1.1.1
   NAD + cis-3-Chloro-2-propene-1-ol <-> H+ + NADH + cis-3-Chloroallyl aldehyde  (cytosol)
   Genes: CM170637_1_3804
   KEGG R05234; MetaNetX MNXR109410

Genes: CM170637_1_3804, CM170637_1_2905, CM170637_1_387, CM170637_1_239